Xylene degradation in Coprococcus catus GD/7
Subsystem of Path2Models BMID000000142522, a genome-scale metabolic model of Coprococcus catus GD/7. It holds 1 reaction and 1 gene.
The model assigns no subsystems; reactions are grouped by the KEGG pathway of their KEGG reaction, so a group may be only a fragment of its pathway. Arrows are two-way because the pipeline did not curate directions.

1. acetaldehyde:NAD+ oxidoreductase (CoA-acetylating) (MNXR353_i), EC 1.2.1.10
   H(+) + NADH(2-) + acetyl-CoA(4-) ⇌ CoA + acetaldehyde + NAD(+)  (intracellular)
   Genes: CC1_25500
   KEGG R00228